Path2Models BMID000000140624: Pyrimidine metabolism
Organism: Rickettsia conorii (strain ATCC VR-613 / Malish 7)
28 reactions and 26 genes.
The model assigns no subsystems; reactions are grouped by the KEGG pathway of their KEGG reaction, so a group may be only a fragment of its pathway. Arrows are two-way because the pipeline did not curate directions.

reaction | equation | compartment | EC | gene rule | PMID
MNXR56029_i: ATP:UMP phosphotransferase | UDP + ADP <-> ATP + UMP(2-) | intracellular | 2.7.4.14, 2.7.4.22, 2.7.4.25, 2.7.4.4 | pyrH [RC0198] or cmk [RC0748] | -
MNXR55759_i: ATP:UDP phosphotransferase | H(+) + UDP + ATP <-> UTP (3-) + ADP | intracellular | 2.7.4.6 | ndk [RC0083] | -
MNXR59158_i: UTP:RNA uridylyltransferase | diphosphate(3-) + A 3'-phosphopolynucleotide <-> UTP (3-) + A 3'-phosphopolynucleotide | intracellular | 2.7.7.48, 2.7.7.52, 2.7.7.6 | rpoB [RC0181] or rpoC [RC0182] or rpoZ [RC0882] or RC_RS04910 [RC0982] | -
MNXR59153_i: polyribonucleotide:phosphate uridylyltransferase | UDP + A 3'-phosphopolynucleotide <-> A 3'-phosphopolynucleotide + phosphate | intracellular | 2.7.7.8 | pnp [RC0663] | -
MNXR59157_i: CTP:RNA cytidylyltransferase (DNA-directed) | A 3'-phosphopolynucleotide + CTP(3-) <-> diphosphate(3-) + A 3'-phosphopolynucleotide | intracellular | 2.7.7.48, 2.7.7.6 | rpoB [RC0181] or rpoC [RC0182] or rpoZ [RC0882] or RC_RS04910 [RC0982] | -
MNXR59155_i: polyribonucleotide:phosphate cytidylyltransferase | CDP + A 3'-phosphopolynucleotide <-> A 3'-phosphopolynucleotide + phosphate | intracellular | 2.7.7.8 | pnp [RC0663] | -
MNXR14584_i: Deoxycytidine triphosphate:DNA deoxynucleotidyltransferase (DNA-directed) | diphosphate(3-) + DNA <-> dCTP(3-) + DNA | intracellular | 2.7.7.7 | RC_RS01105 [RC0213] or holA [RC0238] or dnaN [RC0583] or dnaQ [RC1112] or polA [RC1206] or dnaE [RC1211] or dnaX [RC1336] or RC_RS06690 [RC1346] | -
MNXR55764_i: ATP:dCDP phosphotransferase | H(+) + ATP + dCDP <-> dCTP(3-) + ADP | intracellular | 2.7.4.6 | ndk [RC0083] | -
MNXR1475_i: dCTP aminohydrolase | H(+) + H2O + dCTP(3-) <-> NH4(+) + dUTP(3-) | intracellular | 3.5.4.13, 3.5.4.14 | dcd [RC0099] | -
MNXR1816_i: dUTP nucleotidohydrolase | H2O + dUTP(3-) <-> H(+) + diphosphate(3-) + dUMP | intracellular | 3.6.1.19, 3.6.1.23 | dut [RC0546] | -
MNXR16754_i: 5,10-methylenetetrahydrofolate,NADPH:dUMP C-methyltransferase | H(+) + (6R)-5,10-methylenetetrahydrofolate + dUMP + NADPH <-> dTMP + NADP(+) + (6S)-5,6,7,8-tetrahydrofolate | intracellular | 2.1.1.148 | thyX [RC0405] | -
MNXR55303_i: ATP:dTMP phosphotransferase | dTDP + ADP <-> dTMP + ATP | intracellular | 2.7.4.12, 2.7.4.9 | tmk [RC1047] | -
MNXR5117_i: NADPH:oxidized-thioredoxin oxidoreductase | H(+) + thioredoxin disulfide + NADPH <-> thioredoxin + NADP(+) | intracellular | 1.6.4.5, 1.8.1.9 | trxB [RC0618] or RC_RS03205 [RC0637] | -
MNXR55892_i: 2'-Deoxyuridine 5'-diphosphate:oxidized-thioredoxin 2'-oxidoreductase | thioredoxin + UDP <-> thioredoxin disulfide + H2O + dUDP | intracellular | 1.17.4.1 | RC_RS03265 [RC0647] or RC_RS03280 [RC0651] | -
MNXR55763_i: ATP:dUDP phosphotransferase | H(+) + ATP + dUDP <-> dUTP(3-) + ADP | intracellular | 2.7.4.6 | ndk [RC0083] | -
MNXR56041_i: ATP:dUMP phosphotransferase | dUDP + ADP <-> dUMP + ATP | intracellular | 2.7.4.14, 2.7.4.22, 2.7.4.25, 2.7.4.4, 2.7.4.9, 2.7.4.- | tmk [RC1047] | -
MNXR55890_i: 2'-Deoxycytidine diphosphate:oxidized-thioredoxin 2'-oxidoreductase | thioredoxin + CDP <-> thioredoxin disulfide + H2O + dCDP | intracellular | 1.17.4.1 | RC_RS03265 [RC0647] or RC_RS03280 [RC0651] | -
MNXR55188_i: ATP:dCMP phosphotransferase | dCDP + ADP <-> dCMP(2-) + ATP | intracellular | 2.7.4.14, 2.7.4.25, 2.7.4.- | cmk [RC0748] | -
MNXR55753_i: dCDP nucleotidohydrolase | H2O + dCDP <-> H(+) + dCMP(2-) + phosphate | intracellular | 3.6.1.12, 3.6.1.15, 3.6.1.19, 3.6.1.6, 3.6.1.9 | cmk [RC0748] | -
MNXR14585_i: deoxythymidine triphosphate:DNA deoxynucleotidyltransferase (DNA-directed) | diphosphate(3-) + DNA <-> dTTP(3-) + DNA | intracellular | 2.7.7.7 | RC_RS01105 [RC0213] or holA [RC0238] or dnaN [RC0583] or dnaQ [RC1112] or polA [RC1206] or dnaE [RC1211] or dnaX [RC1336] or RC_RS06690 [RC1346] | -
MNXR55761_i: ATP:dTDP phosphotransferase | H(+) + dTDP + ATP <-> dTTP(3-) + ADP | intracellular | 2.7.4.6 | ndk [RC0083] | -
MNXR1476_i: CTP aminohydrolase | H(+) + H2O + CTP(3-) <-> UTP (3-) + NH4(+) | intracellular | 3.5.4.13 | dcd [RC0099] | -
MNXR1317_i: UTP:ammonia ligase (ADP-forming) | 2 H(+) + CTP(3-) + ADP + phosphate <-> UTP (3-) + NH4(+) + ATP | intracellular | 6.3.4.2 | RC_RS02650 [RC0523] | -
MNXR1306_i: Cytosine aminohydrolase | H(+) + H2O + cytosine <-> NH4(+) + uracil | intracellular | 3.5.4.1 | RC_RS06375 [RC1285] | -
MNXR9867_i: 5-Methylcytosine aminohydrolase | H(+) + H2O + 5-methylcytosine <-> NH4(+) + thymine | intracellular | 3.5.4.1 | RC_RS06375 [RC1285] | -
MNXR32700_i: UTP:L-glutamine amido-ligase (ADP-forming) | 2 H(+) + CTP(3-) + ADP + L-glutamate + phosphate <-> UTP (3-) + H2O + ATP + L-glutamine zwitterion | intracellular | 6.3.4.2 | RC_RS02650 [RC0523] | -
MNXR55760_i: ATP:CDP phosphotransferase | H(+) + CDP + ATP <-> CTP(3-) + ADP | intracellular | 2.7.4.3, 2.7.4.6 | ndk [RC0083] | -
MNXR55182_i: ATP:CMP phosphotransferase | CDP + ADP <-> ATP + CMP | intracellular | 2.7.4.14, 2.7.4.25, 2.7.4.3 | cmk [RC0748] | -

Genes: RC_RS03265, RC_RS03280, pyrH, cmk, thyX, pnp, rpoB, rpoC, rpoZ, RC_RS04910, ndk, dcd, RC_RS02650, RC_RS06375, trxB, RC_RS03205, RC_RS01105, holA, dnaN, dnaQ, polA, dnaE, dnaX, RC_RS06690, dut, tmk